# Mannose Metabolism (SMP0404497)

Organism: Bacteroides eggerthii 1_2_48FAA
Category: Metabolite Pathway / Metabolic
Propagated by homology from SMP0000842

## Description
Escherichia coli can utilize D-mannose for its sole carbon and energy source. Alpha-D-mannose is introduced into the cytoplasm through a mannose PTS permease. A phosphotransferase system (PTS) takes up mannose producing D-mannose-6-phosphate which is then converted to D-fructose-6-phosphate via an isomerase. D-fructose-6-phosphate is an intermediate of glycolysis and can enter the pathways of metabolism. The first two enzymes in the pathway catalyze isomerizations that interconvert phosphorylated aldohexoses (β-D-glucose-6-phosphate, D-mannose-6-phosphate) and phosphorylated ketohexoses (D-fructose-6-phosphate). The reaction catalyzed by mannose-6-phosphate isomerase that produces D-mannose-6-phosphate is the first committed step in the biosynthesis of the activated mannose donor GDP-α-D-mannose. D-mannose-6-phosphate is then converted to GDP-D-mannose by the interaction of phosphomannomutase and mannose-1-phosphate guanylyltransferase. GDP-D-mannose produces GDP-L-fucose beginning with the dehydration to GDP-4-dehydro-6-deoxy-D-mannose. GDP-fucose is synthesized by a two step epimerase and reductase of GDP-4-dehydro-6-deoxy-D-mannose. L-fucose then enters the colanic acid building blocks biosynthesis pathway.